One subsystem of bin52_SPAdes_re-assembly_contigs.fa_assembly.RAST.mdl (vicru93/Community-scale-metabolic-modelling-in-AD), a genome-scale metabolic model of an organism or community that the file does not name: 6 reactions and 10 genes.
The model file names no subsystems; reactions are grouped by the subsystem or pathway that their identifiers have in BiGG, VMH, KEGG or MetaCyc, so a group may be only a fragment of its pathway.

reaction | equation | compartment | EC | gene rule | PMID
UDP-N-acetylmuramoyl-L-alanyl-D-glutamyl-L-lysine:alanyl-D-alanine | ATP + Ala-Ala + UDP-N-acetylmuramoyl-L-alanyl-gamma-D-glutamyl-L-lysine => ADP + Phosphate + H+ + UDPMurAc(oyl-L-Ala-D-gamma-Glu-L-Lys-D-Ala-D-Ala) | cytosol | 6.3.2.10 | bin52_SPAdes_re-assembly_contigs.fa_assembly.RAST.CDS.381 and bin52_SPAdes_re-assembly_contigs.fa_assembly.RAST.CDS.381_mRNA | -
UDPMurAc(oyl-L-Ala-D-gamma-Glu-L-Lys-D-Ala-D-Ala):undecaprenyl-phosphate phospho-N-acetylmuramoyl-pentapeptide-transferase | Undecaprenylphosphate + UDPMurAc(oyl-L-Ala-D-gamma-Glu-L-Lys-D-Ala-D-Ala) <=> UMP + MurAc(oyl-L-Ala-D-gamma-Glu-L-Lys-D-Ala-D-Ala)-diphospho- undecaprenol | cytosol | 2.7.8.13 | bin52_SPAdes_re-assembly_contigs.fa_assembly.RAST.CDS.380 and bin52_SPAdes_re-assembly_contigs.fa_assembly.RAST.CDS.380_mRNA | -
UDP-N-acetylmuramoyl-L-alanyl-gamma-D-glutamyl-meso-2,6-diaminopimeloyl-D-alanyl-D-alanine:undecaprenyl-phosphate phospho-N-acetylmuramoyl-pentapeptide-transferase | Undecaprenylphosphate + UDP-N-acetylmuramoyl-L-alanyl-D-glutamyl-6-carboxy-L-lysyl-D-alanyl- D-alanine <=> UMP + Undecaprenyl-diphospho-N-acetylmuramoyl-L-alanyl-D-glutamyl-meso-2-6-diaminopimeloyl-D-alanyl-D-alanine | cytosol | 2.7.8.13 | bin52_SPAdes_re-assembly_contigs.fa_assembly.RAST.CDS.380 and bin52_SPAdes_re-assembly_contigs.fa_assembly.RAST.CDS.380_mRNA | -
UDP-N-acetyl-D-glucosamine:undecaprenyl-diphospho-N-acetylmuramoyl-L-alanyl-gamma-D-glutamyl-meso-2,6-diaminopimeloyl-D-alanyl-D-alanine 4-beta-N-acetylglucosaminlytransferase | UDP-N-acetylglucosamine + Undecaprenyl-diphospho-N-acetylmuramoyl-L-alanyl-D-glutamyl-meso-2-6-diaminopimeloyl-D-alanyl-D-alanine <=> UDP + Undecaprenyl-diphospho-N-acetylmuramoyl--N-acetylglucosamine-L-ala-D-glu-meso-2-6-diaminopimeloyl-D-ala-D-ala | cytosol | 2.4.1.227 | bin52_SPAdes_re-assembly_contigs.fa_assembly.RAST.CDS.231_mRNA and bin52_SPAdes_re-assembly_contigs.fa_assembly.RAST.CDS.231 | -
UDP-N-acetyl-D-glucosamine:N-acetyl-alpha-D-muramyl(oyl-L-Ala-gamma-D-Glu-L-Lys-D-Ala-D-Ala)-diphosphoundecaprenol 4-beta-N-acetylglucosaminlytransferase | UDP-N-acetylglucosamine + MurAc(oyl-L-Ala-D-gamma-Glu-L-Lys-D-Ala-D-Ala)-diphospho- undecaprenol <=> UDP + Undecaprenyl-diphospho-N-acetylmuramoyl-(N-acetylglucosamine)-L-alanyl-gamma-D-glutamyl-L-lysyl-D-alanyl-D-alanine | cytosol | 2.4.1.227 | bin52_SPAdes_re-assembly_contigs.fa_assembly.RAST.CDS.231_mRNA and bin52_SPAdes_re-assembly_contigs.fa_assembly.RAST.CDS.231 | -
Undecaprenyl-diphosphate phosphohydrolase | H2O + Bactoprenyl diphosphate => Phosphate + 2 H+ + Undecaprenylphosphate | cytosol | 3.6.1.27 | bin52_SPAdes_re-assembly_contigs.fa_assembly.RAST.CDS.1704_mRNA and bin52_SPAdes_re-assembly_contigs.fa_assembly.RAST.CDS.1657_mRNA and bin52_SPAdes_re-assembly_contigs.fa_assembly.RAST.CDS.1704 and bin52_SPAdes_re-assembly_contigs.fa_assembly.RAST.CDS.1657 | -

Subsystem: Peptidoglycan biosynthesis